Pathway: Pyrimidine metabolism - Alteromonas australica DE170
KEGG pathway aaus00240
Organism: Alteromonas australica DE170 (Prokaryotes > Bacteria > other Gammaproteobacteria > Alteromonas)
Genes are placed on KEGG's reference pathway by orthology. The organism may not use every step.
Class: Metabolism > Nucleotide metabolism

## Pyrimidine ribonucleotide biosynthesis, UMP => UDP/UTP,CDP/CTP (module M00052, complete in this genome)
1) UMP <=> UDP. ATP + UMP <=> ADP + UDP (R00158, EC 2.7.4.22). Catalysed by uridylate kinase: EP12_04840.
2) UDP <=> UTP. ATP + UDP <=> ADP + UTP (R00156, EC 2.7.4.6). Catalysed by nucleoside-diphosphate kinase: EP12_13595.
3) UTP => CTP. ATP + UTP + Ammonia <=> ADP + Orthophosphate + CTP (R00571, EC 6.3.4.2). Catalysed by CTP synthase: pyrG (EP12_04530). Alternatively: ATP + UTP + L-Glutamine + H2O <=> ADP + Orthophosphate + CTP + L-Glutamate (R00573, EC 6.3.4.2). Catalysed by CTP synthase: pyrG.
4) CTP <=> CDP. ATP + CDP <=> ADP + CTP (R00570, EC 2.7.4.6). Catalysed by nucleoside-diphosphate kinase: EP12_13595.

## Deoxyribonucleotide biosynthesis, ADP/GDP/CDP/UDP => dATP/dGTP/dCTP/dUTP (module M00053, complete in this genome)
1) ADP => dADP. dADP + Thioredoxin disulfide + H2O <=> Thioredoxin + ADP (R02017, EC 1.17.4.1). Catalysed by ribonucleoside-diphosphate reductase alpha chain: EP12_11200; ribonucleoside-diphosphate reductase beta chain: EP12_11205.
2) dADP => dATP. ATP + dADP <=> ADP + dATP (R01137, EC 2.7.4.6). Catalysed by nucleoside-diphosphate kinase: EP12_13595.
3) New starting compound: GDP => dGDP. dGDP + Thioredoxin disulfide + H2O <=> GDP + Thioredoxin (R02019, EC 1.17.4.1). Catalysed by ribonucleoside-diphosphate reductase alpha chain: EP12_11200; ribonucleoside-diphosphate reductase beta chain: EP12_11205.
4) dGDP => dGTP. ATP + dGDP <=> ADP + dGTP (R01857, EC 2.7.4.6). Catalysed by nucleoside-diphosphate kinase: EP12_13595.
5) New starting compound: CDP => dCDP. dCDP + Thioredoxin disulfide + H2O <=> Thioredoxin + CDP (R02024, EC 1.17.4.1). Catalysed by ribonucleoside-diphosphate reductase alpha chain: EP12_11200; ribonucleoside-diphosphate reductase beta chain: EP12_11205.
6) dCDP <=> dCTP. ATP + dCDP <=> ADP + dCTP (R02326, EC 2.7.4.6). Catalysed by nucleoside-diphosphate kinase: EP12_13595.
7) New starting compound: UDP => dUDP. dUDP + Thioredoxin disulfide + H2O <=> Thioredoxin + UDP (R02018, EC 1.17.4.1). Catalysed by ribonucleoside-diphosphate reductase alpha chain: EP12_11200; ribonucleoside-diphosphate reductase beta chain: EP12_11205.
8) dUDP <=> dUTP. ATP + dUDP <=> ADP + dUTP (R02331, EC 2.7.4.6). Catalysed by nucleoside-diphosphate kinase: EP12_13595.

## De novo pyrimidine biosynthesis, glutamine (+ PRPP) => UMP (module M00051, partly present)
1) L-Glutamine => Carbamoyl phosphate. 2 ATP + L-Glutamine + HCO3- + H2O <=> 2 ADP + Orthophosphate + L-Glutamate + Carbamoyl phosphate (R00575, EC 6.3.5.5). Catalysed by carbamoyl-phosphate synthase large subunit: carB (EP12_07550); carbamoyl-phosphate synthase small subunit: EP12_07545.
2) Carbamoyl phosphate => N-Carbamoyl-L-aspartate. Reaction R01397. No gene is listed for this step.
3) N-Carbamoyl-L-aspartate <=> (S)-Dihydroorotate. (S)-Dihydroorotate + H2O <=> N-Carbamoyl-L-aspartate (R01993, EC 3.5.2.3). Catalysed by dihydroorotase: EP12_18085.
4) (S)-Dihydroorotate <=> Orotate. (S)-Dihydroorotate + Quinone <=> Orotate + Hydroquinone (R01868, EC 1.3.5.2). Catalysed by dihydroorotate dehydrogenase: EP12_10715.
5) Orotate + 5-Phospho-alpha-D-ribose 1-diphosphate <=> Orotidine 5'-phosphate. Orotidine 5'-phosphate + Diphosphate <=> Orotate + 5-Phospho-alpha-D-ribose 1-diphosphate (R01870, EC 2.4.2.10). Catalysed by orotate phosphoribosyltransferase: pyrE (EP12_19805).
6) Orotidine 5'-phosphate => UMP. Orotidine 5'-phosphate <=> UMP + CO2 (R00965, EC 4.1.1.23). Catalysed by orotidine-5'-phosphate decarboxylase: EP12_11140.

## Pyrimidine deoxyribonucleotide biosynthesis, UDP => dTTP (module M00938, partly present)
1) UDP => dUDP. Reaction R02018 (EP12_11200, EP12_11205), as in step 7 of module M00053.
2) dUDP <=> dUTP. Reaction R02331 (EP12_13595), as in step 8 of module M00053.
3) dUTP => dUMP. Reaction R02100. No gene is listed for this step.
4) dUMP => dTMP. Reaction R02101 or R06613. No gene is listed for this step.
5) dTMP => dTDP. ATP + dTMP <=> ADP + dTDP (R02094, EC 2.7.4.9). Catalysed by dTMP kinase: EP12_11780.
6) dTDP <=> dTTP. ATP + dTDP <=> ADP + dTTP (R02093, EC 2.7.4.6). Catalysed by nucleoside-diphosphate kinase: EP12_13595.

## Further reactions
  3-Ureidopropionate => beta-Alanine. 3-Ureidopropionate + H2O <=> beta-Alanine + CO2 + Ammonia (R00905, EC 3.5.1.6). Catalysed by beta-ureidopropionase / N-carbamoyl-L-amino-acid hydrolase: EP12_00595, EP12_18750.
  (R)-3-Ureidoisobutyrate => (R)-3-Amino-2-methylpropanoate. (R)-3-Ureidoisobutyrate + H2O <=> (R)-3-Amino-2-methylpropanoate + CO2 + Ammonia (R04666, EC 3.5.1.6). Catalysed by beta-ureidopropionase / N-carbamoyl-L-amino-acid hydrolase: EP12_00595, EP12_18750.
  Uracil => (Z)-3-Ureidoacrylate peracid. Uracil + Reduced FMN + Oxygen <=> (Z)-3-Ureidoacrylate peracid + FMN (R09936, EC 1.14.99.46). Catalysed by pyrimidine oxygenase: EP12_19150.
  (Z)-3-Ureidoacrylate peracid => (Z)-3-Peroxyaminoacrylate. (Z)-3-Ureidoacrylate peracid + H2O <=> (Z)-3-Peroxyaminoacrylate + Carbamate (R09947, EC 3.5.1.110). Catalysed by ureidoacrylate peracid hydrolase: EP12_19145.
  Uracil => UMP. UMP + Diphosphate <=> Uracil + 5-Phospho-alpha-D-ribose 1-diphosphate (R00966, EC 2.4.2.9). Catalysed by uracil phosphoribosyltransferase: upp (EP12_14045).
  UMP => Uridine. UMP + H2O <=> Uridine + Orthophosphate (R00963, EC 3.1.3.5). Catalysed by 5'/3'-nucleotidase: EP12_03055.
  Uridine => UMP. ATP + Uridine <=> ADP + UMP (R00964, EC 2.7.1.48). Catalysed by uridine kinase: EP12_17035.
  UMP => Uracil. UMP + H2O <=> Uracil + D-Ribose 5-phosphate (R12955, EC 3.2.2.10). Catalysed by pyrimidine/purine-5'-nucleotide nucleosidase: EP12_04710.
  Uridine => UMP. UTP + Uridine <=> UDP + UMP (R00967). Catalysed by uridine kinase: EP12_17035.
  Uridine => UMP. GTP + Uridine <=> GDP + UMP (R00968, EC 2.7.1.48). Catalysed by uridine kinase: EP12_17035.
  Uridine => UMP. ITP + Uridine <=> IDP + UMP (R00970). Catalysed by uridine kinase: EP12_17035.
  Uridine <=> Uracil. Uridine + Orthophosphate <=> Uracil + alpha-D-Ribose 1-phosphate (R01876, EC 2.4.2.2). Catalysed by purine/pyrimidine-nucleoside phosphorylase: EP12_05435.
  Uridine => UMP. dGTP + Uridine <=> dGDP + UMP (R01880). Catalysed by uridine kinase: EP12_17035.
  Uridine => UMP. dTTP + Uridine <=> dTDP + UMP (R02097). Catalysed by uridine kinase: EP12_17035.
  Uridine => UMP. dCTP + Uridine <=> dCDP + UMP (R02327). Catalysed by uridine kinase: EP12_17035.
  Uridine => UMP. dUTP + Uridine <=> dUDP + UMP (R02332). Catalysed by uridine kinase: EP12_17035.
  dUMP => dUDP. ATP + dUMP <=> ADP + dUDP (R02098, EC 2.7.4.9). Catalysed by dTMP kinase: EP12_11780.
  dUMP => Deoxyuridine. dUMP + H2O <=> Deoxyuridine + Orthophosphate (R02102, EC 3.1.3.5, 3.1.3.89). Catalysed by 5'/3'-nucleotidase: EP12_03055; 5'-deoxynucleotidase: EP12_11690.
  Deoxyuridine => dUMP. ATP + Deoxyuridine <=> ADP + dUMP (R02099, EC 2.7.1.21). Catalysed by thymidine kinase: EP12_14035.
  dTMP => Thymidine. dTMP + H2O <=> Thymidine + Orthophosphate (R01569, EC 3.1.3.5, 3.1.3.89). Catalysed by 5'/3'-nucleotidase: EP12_03055; 5'-deoxynucleotidase: EP12_11690.
  Thymidine => dTMP. ATP + Thymidine <=> ADP + dTMP (R01567, EC 2.7.1.21). Catalysed by thymidine kinase: EP12_14035.
  dTMP => Thymine. dTMP + H2O <=> Thymine + 2-Deoxy-D-ribose 1-phosphate (R12956, EC 3.2.2.10). Catalysed by pyrimidine/purine-5'-nucleotide nucleosidase: EP12_04710.
  Thymidine <=> Thymine + 2-Deoxy-D-ribose 1-phosphate. Thymidine + Orthophosphate <=> Thymine + 2-Deoxy-D-ribose 1-phosphate (R01570, EC 2.4.2.2). Catalysed by purine/pyrimidine-nucleoside phosphorylase: EP12_05435.
  dTTP => dTMP. dTTP + H2O <=> dTMP + Diphosphate (R11323, EC 3.6.1.9, 3.6.1.-). Catalysed by nucleoside triphosphate diphosphatase: EP12_03820; nucleoside triphosphate pyrophosphatase: EP12_01270.
  Ureidoacrylate => Aminoacrylate + Carbamate. Ureidoacrylate + H2O <=> Aminoacrylate + Carbamate (R09980, EC 3.5.1.110). Catalysed by ureidoacrylate peracid hydrolase: EP12_19145.
  UTP => UMP. UTP + H2O <=> UMP + Diphosphate (R00662, EC 3.6.1.9, 3.6.1.-). Catalysed by nucleoside triphosphate diphosphatase: EP12_03820; nucleoside triphosphate pyrophosphatase: EP12_01270.
  CTP => CMP. CTP + H2O <=> CMP + Diphosphate (R00515, EC 3.6.1.9, 3.6.1.-). Catalysed by nucleoside triphosphate diphosphatase: EP12_03820; nucleoside triphosphate pyrophosphatase: EP12_01270.
  CMP => Cytosine. CMP + H2O <=> Cytosine + D-Ribose 5-phosphate (R00510, EC 3.2.2.10). Catalysed by pyrimidine/purine-5'-nucleotide nucleosidase: EP12_04710.
  Cytosine <=> Cytidine. Cytidine + Orthophosphate <=> Cytosine + alpha-D-Ribose 1-phosphate (R02296, EC 2.4.2.2). Catalysed by purine/pyrimidine-nucleoside phosphorylase: EP12_05435.
  Cytidine => CMP. ATP + Cytidine <=> ADP + CMP (R00513, EC 2.7.1.48). Catalysed by uridine kinase: EP12_17035.
  CMP => Cytidine. CMP + H2O <=> Cytidine + Orthophosphate (R00511, EC 3.1.3.5). Catalysed by 5'/3'-nucleotidase: EP12_03055.
  Cytidine => CMP. UTP + Cytidine <=> UDP + CMP (R00516). Catalysed by uridine kinase: EP12_17035.
  CMP <=> CDP. ATP + CMP <=> ADP + CDP (R00512, EC 2.7.4.25). Catalysed by CMP/dCMP kinase: EP12_11170.
  dCMP => Deoxycytidine. dCMP + H2O <=> Deoxycytidine + Orthophosphate (R01664, EC 3.1.3.5, 3.1.3.89). Catalysed by 5'/3'-nucleotidase: EP12_03055; 5'-deoxynucleotidase: EP12_11690.
  dCMP <=> dCDP. ATP + dCMP <=> ADP + dCDP (R01665, EC 2.7.4.25). Catalysed by CMP/dCMP kinase: EP12_11170.
  2'-Deoxy-5-hydroxymethylcytidine-5'-diphosphate => 2'-Deoxy-5-hydroxymethylcytidine-5'-triphosphate. 2'-Deoxy-5-hydroxymethylcytidine-5'-diphosphate + ATP <=> 2'-Deoxy-5-hydroxymethylcytidine-5'-triphosphate + ADP (R00139, EC 2.7.4.6). Catalysed by nucleoside-diphosphate kinase: EP12_13595.
  Deoxycytidine => Deoxyuridine. Deoxycytidine + H2O <=> Deoxyuridine + Ammonia (R02485, EC 3.5.4.5). Catalysed by cytidine deaminase: EP12_09515.
  dCTP => dUTP. dCTP + H2O <=> dUTP + Ammonia (R02325, EC 3.5.4.13). Catalysed by dCTP deaminase: EP12_12485.
  Cytidine => CMP. GTP + Cytidine <=> GDP + CMP (R00517, EC 2.7.1.48). Catalysed by uridine kinase: EP12_17035.
  Cytidine => CMP. dATP + Cytidine <=> dADP + CMP (R01548). Catalysed by uridine kinase: EP12_17035.
  Cytidine => Uridine. Cytidine + H2O <=> Uridine + Ammonia (R01878, EC 3.5.4.5). Catalysed by cytidine deaminase: EP12_09515.
  Cytidine => CMP. dGTP + Cytidine <=> dGDP + CMP (R02091). Catalysed by uridine kinase: EP12_17035.
  Cytidine => CMP. dCTP + Cytidine <=> dCDP + CMP (R02371). Catalysed by uridine kinase: EP12_17035.
  Cytidine => CMP. dUTP + Cytidine <=> dUDP + CMP (R02372). Catalysed by uridine kinase: EP12_17035.
  3'-UMP => Uridine. 3'-UMP + H2O <=> Uridine + Orthophosphate (R01877, EC 3.1.3.6). Catalysed by 5'/3'-nucleotidase: EP12_03055.
  3'-CMP => Cytidine. 3'-CMP + H2O <=> Cytidine + Orthophosphate (R02370, EC 3.1.3.6). Catalysed by 5'/3'-nucleotidase: EP12_03055.

## Modules complete in this genome
  Pyrimidine ribonucleotide biosynthesis, UMP => UDP/UTP,CDP/CTP (M00052)
  Deoxyribonucleotide biosynthesis, ADP/GDP/CDP/UDP => dATP/dGTP/dCTP/dUTP (M00053)
